AGORA 1.03 Fusobacterium nucleatum subsp. nucleatum ATCC 25586: Folate metabolism
Organism: Fusobacterium nucleatum subsp. nucleatum ATCC 25586
25 reactions and 16 genes.

reaction | equation | compartment | EC | gene rule | PMID
4-amino-4-deoxychorismate synthase | chorismate + L-glutamine → 4-amino-4-deoxychorismate + L-glutamate(1-) | cytosol | 2.6.1.85 | ((g.191.peg.1444)) or ((g.191.peg.1424)) or ((g.191.peg.1859)) | -
4-aminobenzoate synthase | 4-amino-4-deoxychorismate → 4-Aminobenzoate + H+ + pyruvate | cytosol | 4.1.3.38 | g.191.peg.1387 | -
dihydropteroate synthase | 2-Amino-4-hydroxy-6-hydroxymethyl-7,8-dihydropteridine + 4-Aminobenzoate → Dihydropteroate + H2O | cytosol | - | g.191.peg.1853 | -
dihydrofolate synthase | ATP + Dihydropteroate + L-glutamate(1-) → ADP + 7,8-Dihydrofolate + H+ + phosphate | cytosol | 6.3.2.12, 6.3.2.17 | (g.191.peg.978) and (g.191.peg.978) | -
dihydrofolate reductase | 7,8-Dihydrofolate + NADP+ ⇌ Folate + NADPH | cytosol | - | g.191.peg.1726 | -
Dihydrofolate Reductase | 7,8-Dihydrofolate + H+ + NADPH ⇌ NADP+ + 5,6,7,8-Tetrahydrofolate | cytosol | 1.5.1.3 | g.191.peg.1726 | -
TetrahydrofolateL-glutamate gamma-ligase (ADP-forming) | ATP + L-glutamate(1-) + 5,6,7,8-Tetrahydrofolate → ADP + H+ + phosphate + Tetrahydrofolyl-[Glu](2) | cytosol | 6.3.2.17 | (g.191.peg.978) and (g.191.peg.978) | -
Formate-Tetrahydrofolate Ligase | ATP + Formate + 5,6,7,8-Tetrahydrofolate → 10-Formyltetrahydrofolate + ADP + phosphate | cytosol | - | g.191.peg.1603 | -
Folylpolyglutamate Synthetase (10Fthf) | 10-Formyltetrahydrofolate + ATP + 4 L-glutamate(1-) → 10-formyltetrahydrofolate-[Glu](5) + ADP + 3 H2O + H+ + phosphate | cytosol | - | (g.191.peg.978) and (g.191.peg.978) | -
Methenyltetrahydrofolate Cyclohydrolase | H2O + 5,10-Methenyltetrahydrofolate ⇌ 10-Formyltetrahydrofolate + H+ | cytosol | 1.5.1.15, 3.5.4.9 | ((g.191.peg.1603)) or ((g.191.peg.1101) and (g.191.peg.1101)) | -
Glutamate formiminotransferase (EC 2.1.2.5) @ Glutamate formyltransferase | 5-Formiminotetrahydrofolate + L-glutamate(1-) ⇌ N-Formimidoyl-L-glutamate + H+ + 5,6,7,8-Tetrahydrofolate | cytosol | - | ((g.191.peg.1764 or g.191.peg.63)) or ((g.191.peg.1164)) | -
Glycine Cleavage System | Glycine + NAD+ + 5,6,7,8-Tetrahydrofolate → CO2 + 5,10-Methylenetetrahydrofolate + NADH + Ammonium | cytosol | 1.4.4.2, 1.8.1.4, 2.1.2.10 | g.191.peg.936 | -
Methylenetetrahydrofolate Dehydrogenase (NADP) | 5,10-Methylenetetrahydrofolate + NADP+ ⇌ 5,10-Methenyltetrahydrofolate + NADPH | cytosol | 1.5.1.5 | (g.191.peg.1101) and (g.191.peg.1101) | -
aminomethyltransferase | 5-formyltetrahydrofolate(2-) + H+ ⇌ H2O + 5,10-Methenyltetrahydrofolate | cytosol | - | g.191.peg.936 | -
Methylenetetrahydrofolate Dehydrogenase (NAD) | 5,10-Methylenetetrahydrofolate + NAD+ ⇌ 5,10-Methenyltetrahydrofolate + NADH | cytosol | 1.5.1.15 | - | -
dihydropteroate synthase | 2-Amino-4-hydroxy-6-hydroxymethyl-7,8-dihydropteridine diphosphate + 4-Aminobenzoate → Dihydropteroate + Diphosphate | cytosol | 2.5.1.15 | g.191.peg.1853 | -
Meso-diaminopimelate D-dehydrogenase | meso-2,6-Diaminoheptanedioate + H2O + NADP+ ⇌ H+ + L-2-Amino-6-oxopimelate + NADPH + Ammonium | cytosol | - | - | -
dihydroneopterin aldolase | Dihydroneopterin → 2-Amino-4-hydroxy-6-hydroxymethyl-7,8-dihydropteridine + glycolaldehyde | cytosol | - | g.191.peg.1958 | -
2-amino-4-hydroxy-6-hydroxymethyldihydropteridine diphosphokinase | 2-Amino-4-hydroxy-6-hydroxymethyl-7,8-dihydropteridine + ATP → 2-Amino-4-hydroxy-6-hydroxymethyl-7,8-dihydropteridine diphosphate + AMP + H+ | cytosol | - | g.191.peg.1958 | -
formimidoyltransferase cyclodeaminase | 5-Formiminotetrahydrofolate + 2 H+ → 5,10-Methenyltetrahydrofolate + Ammonium | cytosol | 4.3.1.4 | - | -
5-Formethyltetrahydrofolate Cyclo-Ligase | 5-formyltetrahydrofolate(2-) + ATP → ADP + 5,10-Methenyltetrahydrofolate + phosphate | cytosol | 6.3.3.2 | g.191.peg.710 | -
GTP 7, 8-8, 9-Dihydrolase | GTP + H2O → Formamidopyrimidine nucleoside triphosphate | cytosol | 3.5.4.16 | g.191.peg.1406 | -
Formamidopyrimidine Nucleoside Triphosphate 7, 8-8, 9-Dihydrolase | Formamidopyrimidine nucleoside triphosphate + H2O → 2,5-Diaminopyrimidine nucleoside triphosphate + Formate + H+ | cytosol | 3.5.4.16 | g.191.peg.1406 | -
GTP 7, 8-8, 9-Dihydrolase | 2,5-Diaminopyrimidine nucleoside triphosphate → 2,5-Diamino-6-(5-triphosphoryl-3,4-trihydroxy-2-oxopentyl)- amino-4-oxopyrimidine | cytosol | 3.5.4.16 | g.191.peg.1406 | -
2-Amino-4-Hydroxy-6- (Erythro-1, 2, 3-Trihydroxypropyl) Dihydropteridine Triphosphate 7, 8-8, 9-Dihydrolase | 7,8-dihydroneopterin 3-triphosphate(4-) + H2O → 2,5-Diamino-6-(5-triphosphoryl-3,4-trihydroxy-2-oxopentyl)- amino-4-oxopyrimidine | cytosol | 3.5.4.16 | g.191.peg.1406 | -

Genes: g.191.peg.1387, g.191.peg.1444, g.191.peg.1424, g.191.peg.1859, g.191.peg.1726, g.191.peg.978, g.191.peg.1958, g.191.peg.1853, g.191.peg.936, g.191.peg.710, g.191.peg.1603, g.191.peg.1764, g.191.peg.63, g.191.peg.1164, g.191.peg.1101, g.191.peg.1406